One subsystem of NT5040 (franciscozorrilla/melanie_screen_GEMs), a genome-scale metabolic model of an organism or community that the file does not name: 6 reactions and 5 genes.
The model file names no subsystems; reactions are grouped by the subsystem or pathway that their identifiers have in BiGG, VMH, KEGG or MetaCyc, so a group may be only a fragment of its pathway.

1. Acetyl CoA C acyltransferase  decanoyl CoA, EC 2.3.1.16
   Acetyl-CoA + Decanoyl CoA <-> 3-Oxododecanoyl-CoA + CoA  (cytosol)

2. Acetyl CoA C acyltransferase  dodecanoyl CoA
   Acetyl-CoA + Dodecanoyl CoA n C120CoA <-> 3-Oxotetradecanoyl-CoA + CoA  (cytosol)

3. Acyl CoA dehydrogenase  2 methylbutnoyl CoA, EC 1.3.99.2
   O2 + 2 2-Methylbutanoyl-CoA -> 2 H2O + 2 Trans-2-Methylbut-2-enoyl-CoA  (cytosol)

4. Acyl CoA dehydrogenase  decanoyl CoA, EC 1.1.1, 1.3.99.3
   NAD+ + Decanoyl CoA <-> Trans-Dec-2-enoyl-CoA + H+ + NADH  (cytosol)

5. Acyl CoA dehydrogenase  dodecanoyl CoA
   NAD+ + Dodecanoyl CoA n C120CoA <-> H+ + NADH + Trans Dodec 2 enoyl CoA  (cytosol)

6. B-ketoacyl synthetase (n-C14:0), EC 2.3.1.41
   Acetyl-CoA + 17 H+ + 6 Malonyl-CoA + 12 NADPH -> 6 CO2 + 7 CoA + 5 H2O + 12 NADP+ + Tetradecanoate (n-C14:0)  (cytosol)
   Genes: NZ_DS499546_1_44 or (NZ_DS499546_1_40 and NZ_DS499546_1_41 and NZ_DS499546_1_43 and NZ_DS499546_1_44) or (NZ_DS499546_1_40 and NZ_DS499546_1_43 and NZ_DS499546_1_44 and NZ_DS499546_1_46)

Genes: NZ_DS499546_1_44, NZ_DS499546_1_40, NZ_DS499546_1_41, NZ_DS499546_1_43, NZ_DS499546_1_46

Subsystem: Lipids